One subsystem of 1196166.3 (emmamglass/PATHGENN), a genome-scale metabolic model of Listeria monocytogenes serotype 1/2a str. 10-0813: 4 reactions and 7 genes.
The model file names no subsystems; reactions are grouped by the subsystem or pathway that their identifiers have in BiGG, VMH, KEGG or MetaCyc, so a group may be only a fragment of its pathway.
The model names genes by KEGG entries, such as cad:Curi_c03680. These are probably homologs, not this organism's own genes.

1. reduced ferredoxin:dinitrogen oxidoreductase (ATP-hydrolysing), EC 1.18.6.1
   N2 + 16 H2O + 16 ATP + 8 Reducedferredoxin <=> H2 + 16 ADP + 16 Phosphate + 2 NH3 + 6 H+ + 8 Oxidizedferredoxin  (cytosol)
   Genes: cad:Curi_c03680

2. ATP:carbamate phosphotransferase, EC 2.7.2.2
   Carbamate + ATP <=> ADP + Carbamoylphosphate  (cytosol)
   Genes: lmo:lmo1836 or lmo:lmo0039 or lmt:LMRG_00982 or haxi:HAALTHF_04080n

3. ethylnitronate:oxygen 2-oxidoreductase (nitrite-forming), EC 1.13.12.16
   Ethylnitronate + O2 + H+ + FMNH2 <=> H2O + FMN + Acetaldehyde + Nitrite  (cytosol)
   Genes: amic:Ami3637_09295

4. ammonium-hydroxide:NADP+ oxidoreductase, EC 1.7.1.4
   Nitrite + 3 NADH + 4 H+ => NH4OH + H2O + 3 NAD  (cytosol)
   Genes: tma:TM0754

Genes: cad:Curi_c03680, lmo:lmo1836, lmo:lmo0039, lmt:LMRG_00982, haxi:HAALTHF_04080n, tma:TM0754, amic:Ami3637_09295

Subsystem: Nitrogen metabolism